Purine metabolism in an organism or community that the file does not name
Subsystem of tullyi_gcf (tomstoten/bionetwork_project), a genome-scale metabolic model of an organism or community that the file does not name. It holds 6 reactions.
The model file names no subsystems; reactions are grouped by the subsystem or pathway that their identifiers have in BiGG, VMH, KEGG or MetaCyc, so a group may be only a fragment of its pathway.

- Deoxyadenosine + ATP ⇌ dAMP + ADP + H+ in the cytosol. ATP:deoxyadenosine 5'-phosphotransferase (EC 2.7.1.76), no gene assigned.
- PPi → dATP in the cytosol. Deoxyadenosine 5'-Triphosphate:Dna Deoxynucleotidyltransferase (Dna-Directed) (EC 2.7.7.7), no gene assigned.
- ADP + 2 H+ + Carbamoylphosphate → ATP + CO2 + NH3 in the cytosol. ATP:carbamate phosphotransferase (EC 2.7.2.2), no gene assigned.
- ATP + Formate + AICAR ⇌ FAICAR + ADP + Phosphate in the cytosol. 5-Formaminoimidazole-4-Carboxamide-1-Beta-D-Ribofuranosyl 5'-Monophosphate Synthetase (EC 6.3.4.-, 6.3.4.23), no gene assigned.
- FAICAR → H2O + IMP in the cytosol. IMP 1,2-hydrolase (decyclizing) (EC 2.1.2.3, 3.5.4.10), no gene assigned.
- IMP + H2O ⇌ HYXN + ribose-5-phosphate in the cytosol. 5'-Inosinate phosphoribohydrolase (EC 3.2.2.12), no gene assigned.